Amino sugar and nucleotide sugar metabolism - Brucella abortus bv. 9 C68
KEGG pathway babu00520
Organism: Brucella abortus bv. 9 C68 (Prokaryotes > Bacteria > Alphaproteobacteria > Brucella)
Derived from the reference map by orthology, which does not show that the pathway is active here.
Class: Metabolism > Glycan biosynthesis and metabolism

## UDP-MurNAc biosynthesis, Fru-6P => UDP-MurNAc (module M00995, complete in this genome)
Step 1: D-Fructose 6-phosphate => D-Glucosamine 6-phosphate. L-Glutamine + D-Fructose 6-phosphate <=> L-Glutamate + D-Glucosamine 6-phosphate (R00768, EC 2.6.1.16). Catalysed by glutamine---fructose-6-phosphate transaminase (isomerizing): glmS (DK53_2631), DK53_2325.
Step 2: D-Glucosamine 6-phosphate <=> alpha-D-Glucosamine 1-phosphate. alpha-D-Glucosamine 1-phosphate <=> D-Glucosamine 6-phosphate (R02060, EC 5.4.2.10). Catalysed by phosphoglucosamine mutase: glmM (DK53_1639).
Step 3: alpha-D-Glucosamine 1-phosphate => N-Acetyl-alpha-D-glucosamine 1-phosphate. Acetyl-CoA + alpha-D-Glucosamine 1-phosphate <=> CoA + N-Acetyl-alpha-D-glucosamine 1-phosphate (R05332, EC 2.3.1.157). Catalysed by bifunctional UDP-N-acetylglucosamine pyrophosphorylase / glucosamine-1-phosphate N-acetyltransferase: glmU (DK53_2630).
Step 4: N-Acetyl-alpha-D-glucosamine 1-phosphate => UDP-N-acetyl-alpha-D-glucosamine. UTP + N-Acetyl-alpha-D-glucosamine 1-phosphate <=> Diphosphate + UDP-N-acetyl-alpha-D-glucosamine (R00416, EC 2.7.7.23). Catalysed by bifunctional UDP-N-acetylglucosamine pyrophosphorylase / glucosamine-1-phosphate N-acetyltransferase: glmU.
Step 5: UDP-N-acetyl-alpha-D-glucosamine => UDP-N-acetyl-3-(1-carboxyvinyl)-D-glucosamine. Phosphoenolpyruvate + UDP-N-acetyl-alpha-D-glucosamine <=> UDP-N-acetyl-3-(1-carboxyvinyl)-D-glucosamine + Orthophosphate (R00660, EC 2.5.1.7). Catalysed by UDP-N-acetylglucosamine 1-carboxyvinyltransferase: murA (DK53_297).
Step 6: UDP-N-acetyl-3-(1-carboxyvinyl)-D-glucosamine => UDP-N-acetylmuramate. UDP-N-acetylmuramate + NAD+ <=> UDP-N-acetyl-3-(1-carboxyvinyl)-D-glucosamine + NADH + H+ (R03191, EC 1.3.1.98). Catalysed by UDP-N-acetylmuramate dehydrogenase: murB (DK53_1396). Alternatively: UDP-N-acetylmuramate + NADP+ <=> UDP-N-acetyl-3-(1-carboxyvinyl)-D-glucosamine + NADPH + H+ (R03192, EC 1.3.1.98). Catalysed by UDP-N-acetylmuramate dehydrogenase: murB.

## UDP-Glc biosynthesis, Glc => UDP-Glc (module M00549, complete in this genome)
Step 1: alpha-D-Glucose => alpha-D-Glucose 6-phosphate. ATP + alpha-D-Glucose <=> ADP + alpha-D-Glucose 6-phosphate (R01786, EC 2.7.1.2). Catalysed by glucokinase: glk (DK53_2193).
Step 2: alpha-D-Glucose 6-phosphate <=> D-Glucose 1-phosphate. D-Glucose 1-phosphate <=> alpha-D-Glucose 6-phosphate (R00959, EC 5.4.2.2). Catalysed by phosphoglucomutase: pgm (DK53_73).
Step 3: D-Glucose 1-phosphate <=> UDP-glucose. UTP + D-Glucose 1-phosphate <=> Diphosphate + UDP-glucose (R00289, EC 2.7.7.9). Catalysed by UTP--glucose-1-phosphate uridylyltransferase: galU (DK53_3063).

## UDP-Xyl/L-Ara biosynthesis, UDP-Glc => UDP-Xyl => UDP-L-Ala (module M00997, complete in this genome)
Step 1: UDP-glucose => UDP-glucuronate. UDP-glucose + H2O + 2 NAD+ <=> UDP-glucuronate + 2 NADH + 2 H+ (R00286, EC 1.1.1.22). Catalysed by UDPglucose 6-dehydrogenase: DK53_2665.
Step 2: UDP-glucuronate => UDP-D-xylose. UDP-glucuronate <=> UDP-D-xylose + CO2 (R01384, EC 4.1.1.35). Catalysed by UDP-glucuronate decarboxylase: DK53_2668.
Step 3: UDP-D-xylose <=> UDP-L-arabinose. UDP-L-arabinose <=> UDP-D-xylose (R01473, EC 5.1.3.5). Catalysed by UDP-arabinose 4-epimerase: galE (DK53_2667).

## GDP-D-Rha4N biosynthesis, Fru-6P => GDP-D-Rha4N (module M01006, complete in this genome)
Step 1: D-Fructose 6-phosphate <=> D-Mannose 6-phosphate. D-Mannose 6-phosphate <=> D-Fructose 6-phosphate (R00772, EC 5.3.1.8). Catalysed by mannose-1-phosphate guanylyltransferase / mannose-6-phosphate isomerase: DK53_2813.
Step 2: D-Mannose 6-phosphate <=> D-Mannose 1-phosphate (R01818, EC 5.4.2.8). Catalysed by phosphomannomutase: DK53_2812, DK53_554.
Step 3: D-Mannose 1-phosphate <=> GDP-mannose. GTP + D-Mannose 1-phosphate <=> Diphosphate + GDP-mannose (R00885, EC 2.7.7.13). Catalysed by mannose-1-phosphate guanylyltransferase: DK53_555; mannose-1-phosphate guanylyltransferase / mannose-6-phosphate isomerase: DK53_2813.
Step 4: GDP-mannose => GDP-4-dehydro-6-deoxy-D-mannose. GDP-mannose <=> GDP-4-dehydro-6-deoxy-D-mannose + H2O (R00888, EC 4.2.1.47). Catalysed by GDPmannose 4,6-dehydratase: gmd (DK53_542).
Step 5: GDP-4-dehydro-6-deoxy-D-mannose => GDP-4-amino-4,6-dideoxy-alpha-D-mannose. GDP-4-amino-4,6-dideoxy-alpha-D-mannose + 2-Oxoglutarate <=> GDP-4-dehydro-6-deoxy-D-mannose + L-Glutamate (R10460, EC 2.6.1.102). Catalysed by perosamine synthetase: DK53_541.

## UDP-MurNAc biosynthesis, anhMurNAc => UDP-MurNAc (module M00996, partly present)
Step 1: 1,6-Anhydro-N-acetyl-beta-muramate => N-Acetylmuramic acid 6-phosphate. ATP + 1,6-Anhydro-N-acetyl-beta-muramate + H2O <=> ADP + N-Acetylmuramic acid 6-phosphate (R12755, EC 2.7.1.170). Catalysed by anhydro-N-acetylmuramic acid kinase: DK53_917.
Step 2: N-Acetylmuramic acid 6-phosphate => N-Acetylmuramate. Reaction R11785. No gene is listed for this step.
Step 3: N-Acetylmuramate => N-Acetylmuramic acid alpha-1-phosphate. N-Acetylmuramate + ATP <=> N-Acetylmuramic acid alpha-1-phosphate + ADP (R11024, EC 2.7.1.221). Catalysed by N-acetylmuramate 1-kinase: DK53_2017.
Step 4: N-Acetylmuramic acid alpha-1-phosphate => UDP-N-acetylmuramate. N-Acetylmuramic acid alpha-1-phosphate + UTP <=> UDP-N-acetylmuramate + Diphosphate (R11025, EC 2.7.7.99). Catalysed by N-acetyl-alpha-D-muramate 1-phosphate uridylyltransferase: DK53_2018.

## Further reactions
- UDP-glucose <=> UDP-alpha-D-galactose (R00291, EC 5.1.3.2). Catalysed by UDP-glucose 4-epimerase: galE (DK53_1054).
- N-Acetyl-D-mannosamine => N-Acetyl-D-mannosamine 6-phosphate. ATP + N-Acetyl-D-mannosamine <=> ADP + N-Acetyl-D-mannosamine 6-phosphate (R02705, EC 2.7.1.60). Catalysed by N-acetylmannosamine-6-phosphate 2-epimerase / N-acetylmannosamine kinase: DK53_2769.
- N-Acetyl-D-mannosamine 6-phosphate <=> N-Acetyl-D-glucosamine 6-phosphate. N-Acetyl-D-glucosamine 6-phosphate <=> N-Acetyl-D-mannosamine 6-phosphate (R02087, EC 5.1.3.9). Catalysed by N-acetylmannosamine-6-phosphate 2-epimerase / N-acetylmannosamine kinase: DK53_2769.
- N-Acetyl-D-glucosamine 6-phosphate => D-Glucosamine 6-phosphate. N-Acetyl-D-glucosamine 6-phosphate + H2O <=> D-Glucosamine 6-phosphate + Acetate (R02059, EC 3.5.1.25). Catalysed by N-acetylglucosamine-6-phosphate deacetylase: nagA (DK53_2326).
- N-Acetyl-D-glucosamine => N-Acetyl-alpha-D-glucosamine 1-phosphate. N-Acetyl-D-glucosamine + ATP <=> N-Acetyl-alpha-D-glucosamine 1-phosphate + ADP (R08968, EC 2.7.1.162, 2.7.1.-). Catalysed by N-acetylmuramate 1-kinase: DK53_2017.
- D-Glucosamine => D-Glucosamine 6-phosphate. ATP + D-Glucosamine <=> ADP + D-Glucosamine 6-phosphate (R01961, EC 2.7.1.8). Catalysed by glucosamine kinase: DK53_2122, DK53_2692.
- Chitobiose => N-Acetyl-D-glucosamine. Chitobiose + H2O <=> 2 N-Acetyl-D-glucosamine (R00022, EC 3.2.1.52). Catalysed by beta-N-acetylhexosaminidase: DK53_873.
- alpha-D-Glucose 6-phosphate <=> beta-D-Fructose 6-phosphate (R02740, EC 5.3.1.9). Catalysed by glucose-6-phosphate isomerase: DK53_326.
- alpha-D-Glucose 6-phosphate <=> D-Fructose 6-phosphate (R13199, EC 5.3.1.9). Catalysed by glucose-6-phosphate isomerase: DK53_326.
- D-Mannose => D-Mannose 6-phosphate. Protein N(pi)-phospho-L-histidine + D-Mannose <=> Protein histidine + D-Mannose 6-phosphate (R02630, EC 2.7.1.191). Catalysed by mannose PTS system EIIA component: DK53_2013.
- D-Fructose => D-Fructose 6-phosphate. ATP + D-Fructose <=> ADP + D-Fructose 6-phosphate (R00760, EC 2.7.1.4). Catalysed by fructokinase: DK53_128.

## Modules complete in this genome
- UDP-Glc biosynthesis, Glc => UDP-Glc (M00549)
- UDP-GlcNAc biosynthesis, prokaryotes, Fru-6P => UDP-GlcNAc (M00909)
- UDP-MurNAc biosynthesis, Fru-6P => UDP-MurNAc (M00995)
- UDP-Xyl/L-Ara biosynthesis, UDP-Glc => UDP-Xyl => UDP-L-Ala (M00997)
- GDP-D-Rha4N biosynthesis, Fru-6P => GDP-D-Rha4N (M01006)
- GDP-Man biosynthesis, Fru-6P => GDP-Man (M01000)
